Alcanivorax-pacificus (paromita98/RECONSTRUCTION-OF-GENOME-SCALE-METABOLIC-MODEL): purine nucleobases degradation I (anaerobic)
Organism: Isoalcanivorax pacificus
3 reactions and 3 genes.

1. ATP:acetate phosphotransferase (rxn00225_c0), EC 2.7.2.15, 2.7.2.1
   ATP + Acetate <-> ADP + Acetylphosphate  (cytosol)
   Genes: NZ_CP004387_1_867508_866345

2. 5,10-Methenyltetrahydrofolate 5-hydrolase(decyclizing) (rxn01211_c0), EC 3.5.4.9
   H2O + 5-10-Methenyltetrahydrofolate <-> H+ + 10-Formyltetrahydrofolate  (cytosol)
   Genes: NZ_CP004387_1_2198625_2199458

3. 10-Formyltetrahydrofolate amidohydrolase (rxn00691_c0), EC 3.5.1.10
   H2O + 10-Formyltetrahydrofolate -> H+ + Formate + Tetrahydrofolate  (cytosol)
   Genes: NZ_CP004387_1_2431917_2431069

Genes: NZ_CP004387_1_867508_866345, NZ_CP004387_1_2431917_2431069, NZ_CP004387_1_2198625_2199458